The Consensus Genome-Scale Metabolic Model of Yeast (hongzhonglu/digital_cell_course): Galactose metabolism
Organism: Saccharomyces cerevisiae S288C
7 reactions and 3 genes.

1. galactose-1-phosphate uridylyltransferase (r_0459), EC 2.7.7.12
   alpha-D-galactose 1-phosphate + H+ + UTP -> diphosphate + UDP-D-galactose  (cytoplasm)
   Genes: GAL7

2. UDPglucose--hexose-1-phosphate uridylyltransferase (r_1071), EC 2.7.7.12
   alpha-D-galactose 1-phosphate + UDP-D-glucose <-> D-glucose 1-phosphate + UDP-D-galactose  (cytoplasm)
   Genes: GAL7
   Note: MetaNetX ID curated (PR #220)

3. UTP-glucose-1-phosphate uridylyltransferase (r_1084), EC 2.7.7.9
   D-glucose 1-phosphate + H+ + UTP <-> diphosphate + UDP-D-glucose  (cytoplasm)
   Genes: YHL012W or UGP1
   Evidence: PMID 7588797
   Note: MetaNetX ID curated (PR #220)

4. ATP:D-tagatose 6-phosphotransferase (r_4393), EC 2.7.1.101
   ATP + D-tagatose -> ADP + H+ + D-tagatofuranose 6-phosphate  (cytoplasm)
   Note: added after the Biolog update (PR #149); seed:rxn02094;D-tagatose_C Source

5. D-tagatose 6-phosphate 4-epimerase (r_4394)
   D-tagatofuranose 6-phosphate <-> D-fructose 6-phosphate  (cytoplasm)
   Note: added after the Biolog update (PR #149); D-tagatose_C Source

6. a-galactosidase (stachyose) (r_4585), EC 3.2.1.22
   H2O + stachyose -> D-galactose + raffinose  (cytoplasm)
   Note: metabolites observed in metabolomics data (PR #156)

7. stachyose synthase (r_4586), EC 2.4.1.-
   sucrose + stachyose -> 2 raffinose  (cytoplasm)
   Note: metabolites observed in metabolomics data (PR #156)

Genes: GAL7, YHL012W, UGP1